# Cardiolipin Biosynthesis CL(i-13:0/i-24:0/18:2(9Z,11Z)/i-20:0) (SMP0060516, PW061466)

Organism: Homo sapiens
Category: Metabolite Pathway / Disease

## Summary
Cardiolipin (CL) is an important component of the inner mitochondrial membrane where it constitutes about 20% of the total lipid composition. It is essential for the optimal function of numerous enzymes that are involved in mitochondrial energy metabolism. (Wikipedia) Cardiolipin biosynthesis occurs mainly in the mitochondria, but there also exists an alternative synthesis route for CDP-diacylglycerol that takes place in the endoplasmic reticulum. This second route may supplement this pathway. All membrane-localized enzymes are coloured dark green in the image. First, dihydroxyacetone phosphate (or glycerone phosphate) from glycolysis is used by the cytosolic enzyme glycerol-3-phosphate dehydrogenase [NAD(+)] to synthesize sn-glycerol 3-phosphate. Second, the mitochondrial outer membrane enzyme glycerol-3-phosphate acyltransferase esterifies an acyl-group to the sn-1 position of sn-glycerol 3-phosphate to form 1-acyl-sn-glycerol 3-phosphate (lysophosphatidic acid or LPA). Third, the enzyme 1-acyl-sn-glycerol-3-phosphate acyltransferase converts LPA into phosphatidic acid (PA or 1,2-diacyl-sn-glycerol 3-phosphate) by esterifying an acyl-group to the sn-2 position of the glycerol backbone. PA is then transferred to the inner mitochondrial membrane to continue cardiolipin synthesis. Fourth, magnesium-dependent phosphatidate cytidylyltransferase catalyzes the conversion of PA into CDP-diacylglycerol. Fifth, CDP-diacylglycerol--glycerol-3-phosphate 3-phosphatidyltransferase synthesizes phosphatidylglycerophosphate (PGP). Sixth, phosphatidylglycerophosphatase and protein-tyrosine phosphatase dephosphorylates PGP to form phosphatidylglycerol (PG). Last, cardiolipin synthase catalyzes the synthesis of cardiolipin by transferring a phosphatidyl group from a second CDP-diacylglycerol to PG. It requires a divalent metal cation cofactor. Newly synthesized cardiolipins undergo remodeling, a process carried out by the enzyme tafazzin. A mutated tafazzin gene disrupts this post-synthetic remodeling and causes Barth syndrome (BTHS), an X-linked human disease (PMID: 16973164). BTHS patients seem to lack acyl specificity and consequently, many potential cardiolipin species can exist (PMID: 16226238).

## Proteins
Phosphatidate cytidylyltransferase 2 (CDS2, O95674); Cardiolipin synthase (CRLS1, Q9UJA2); CDP-diacylglycerol--glycerol-3-phosphate 3-phosphatidyltransferase, mitochondrial (PGS1, Q32NB8); Glycerol-3-phosphate acyltransferase 1, mitochondrial (GPAM, Q9HCL2); Glycerol-3-phosphate dehydrogenase [NAD(+)], cytoplasmic (GPD1, P21695); Phosphatidylglycerophosphatase and protein-tyrosine phosphatase 1 (PTPMT1, Q8WUK0); 1-acyl-sn-glycerol-3-phosphate acyltransferase epsilon (AGPAT5, Q9NUQ2)

## Metabolites
CDP-DG(18:2(9Z,11Z)/i-20:0); CDP-DG(i-13:0/i-24:0); CL(i-13:0/i-24:0/18:2(9Z,11Z)/i-20:0); Coenzyme A; Cytidine monophosphate; Cytidine triphosphate; Dihydroxyacetone phosphate; Glycerol 3-phosphate; Hydrogen Ion; Isotetracosanoyl-CoA; Isotridecanoyl-CoA; LPA(i-13:0/0:0); NAD; NADH; PA(i-13:0/i-24:0); PG(i-13:0/i-24:0); PGP(i-13:0/i-24:0); Phosphate; Pyrophosphate; Water

## Reactions and transport
1. NADH + Dihydroxyacetone phosphate + Hydrogen Ion => NAD + Glycerol 3-phosphate; enzyme: Glycerol-3-phosphate dehydrogenase [NAD(+)], cytoplasmic (GPD1)
2. Isotridecanoyl-CoA + Glycerol 3-phosphate => Coenzyme A + LPA(i-13:0/0:0); enzyme: Glycerol-3-phosphate acyltransferase 1, mitochondrial (GPAM)
3. Isotetracosanoyl-CoA + LPA(i-13:0/0:0) => Coenzyme A + PA(i-13:0/i-24:0); enzyme: 1-acyl-sn-glycerol-3-phosphate acyltransferase epsilon (AGPAT5)
4. Cytidine triphosphate + PA(i-13:0/i-24:0) => CDP-DG(i-13:0/i-24:0) + Pyrophosphate; enzyme: Phosphatidate cytidylyltransferase 2 (CDS2); EC 2.7.7.41
5. CDP-DG(i-13:0/i-24:0) + Glycerol 3-phosphate => Cytidine monophosphate + PGP(i-13:0/i-24:0); enzyme: CDP-diacylglycerol--glycerol-3-phosphate 3-phosphatidyltransferase, mitochondrial (PGS1); EC 2.7.8.5
6. Water + PGP(i-13:0/i-24:0) => PG(i-13:0/i-24:0) + Phosphate; enzyme: Phosphatidylglycerophosphatase and protein-tyrosine phosphatase 1 (PTPMT1)
7. PG(i-13:0/i-24:0) + CDP-DG(18:2(9Z,11Z)/i-20:0) => Cytidine monophosphate + CL(i-13:0/i-24:0/18:2(9Z,11Z)/i-20:0); enzyme: Cardiolipin synthase (CRLS1)

## Linked pathways
Glycolysis via Dihydroxyacetone phosphate

## References
PMID 16678169, PMID 21173190, PMID 22409430, PMID 18238778, PMID 16460752, PMID 24549054, PMID 7772607, PMID 14702039, PMID 17974005